menaquinol-6 biosynthesis in an organism or community that the file does not name
Subsystem of Oscillatoria-nigro-viridis (paromita98/RECONSTRUCTION-OF-GENOME-SCALE-METABOLIC-MODEL), a genome-scale metabolic model of an organism or community that the file does not name. It holds 3 reactions.

reaction | equation | compartment | EC | gene rule | PMID
rxn04674 | S-Adenosyl-L-methionine + Demethylphylloquinone -> H+ + S-Adenosyl-homocysteine + Vitamin K1 | cytosol | 2.1.1.163 | - | -
S-adenosylmethione:2-demthylmenaquinole methyltransferase (menaquinone 8) | S-Adenosyl-L-methionine + 2-Demethylmenaquinol 8 -> H+ + S-Adenosyl-homocysteine + Menaquinol 8 | cytosol | 2.1.1.163 | - | -
RXN-9220 | S-Adenosyl-L-methionine + 2-[(2E,6E,10E,14E,18E)-3,7,11,15,19,23-hexamethyltetracosa-2,6,10,14,18,22-hexaen-1-yl]naphthalene-1,4-diol -> H+ + S-Adenosyl-homocysteine + Menaquinol6 | cytosol | 2.1.1.163 | - | -